Glutamate metabolism in Serratia marcescens WW4
Subsystem of AGORA2 Serratia marcescens WW4, a genome-scale metabolic model of Serratia marcescens WW4, version 2.01. It holds 10 reactions and 10 genes.

1. glutamate racemase (GLUR), EC 5.1.1.3
   D-Glutamate ⇌ L-glutamate  (cytosol)
   Genes: SMWW4_RS23795

2. L-Alanine Transaminase (ALATA_L), EC 2.6.1.2
   2-Oxoglutarate + L-alanine ⇌ L-glutamate + Pyruvate  (cytosol)

3. Glutamine Synthetase (GLNS), EC 6.3.1.2
   ATP + L-glutamate + Ammonium → ADP + L-glutamine + proton + hydrogenphosphate  (cytosol)
   Genes: SMWW4_RS24280

4. glutaminase (GLUN), EC 1.4.1.13, 1.4.7.1, 3.5.1.2, 3.5.1.38, 4.3.3.6, 6.3.4.2, 6.3.5.2, 6.3.5.4, 6.3.5.5
   L-glutamine + Water → L-glutamate + Ammonium  (cytosol)
   Genes: SMWW4_RS20890 or SMWW4_RS18920

5. glutamate dehydrogenase (NAD) (GLUDxi), EC 1.4.1.4
   L-glutamate + Water + Nicotinamide adenine dinucleotide → 2-Oxoglutarate + proton + Nicotinamide adenine dinucleotide - reduced + Ammonium  (cytosol)
   Genes: SMWW4_RS12480

6. 4-aminobutyrate transaminase (ABTA), EC 2.6.1.19
   4-Aminobutanoate + 2-Oxoglutarate → L-glutamate + Succinic semialdehyde  (cytosol)
   Genes: SMWW4_RS21565

7. glutamate dehydrogenase (NADP) (GLUDy), EC 1.4.1.4
   L-glutamate + Water + Nicotinamide adenine dinucleotide phosphate ⇌ 2-Oxoglutarate + proton + Nicotinamide adenine dinucleotide phosphate - reduced + Ammonium  (cytosol)
   Genes: SMWW4_RS12480 or SMWW4_RS23520

8. L-Glutamate:NADP+ oxidoreductase (transaminating) (GLUOX), EC 1.4.1.13
   2 L-glutamate + Nicotinamide adenine dinucleotide phosphate ⇌ 2-Oxoglutarate + L-glutamine + proton + Nicotinamide adenine dinucleotide phosphate - reduced  (cytosol)
   Genes: SMWW4_RS21745 and SMWW4_RS21750

9. 1-pyrroline-5-carboxylate dehydrogenase (P5CD), EC 1.5.1.12
   1-Pyrroline-5-carboxylate + 2 Water + Nicotinamide adenine dinucleotide → L-glutamate + proton + Nicotinamide adenine dinucleotide - reduced  (cytosol)
   Genes: SMWW4_RS14790

10. 1-pyrroline-5-carboxylate dehydrogenase (PUTA3), EC 1.5.1.12
   L-Glutamate 5-semialdehyde + Water + Nicotinamide adenine dinucleotide → L-glutamate + 2 proton + Nicotinamide adenine dinucleotide - reduced  (cytosol)
   Genes: SMWW4_RS14790